Polycyclic aromatic hydrocarbon degradation in Clostridioides difficile 630
Subsystem of Clostridium difficile 630 (csbl/Jenior_CdifficileGENRE_2021), a genome-scale metabolic model of Clostridioides difficile 630. It holds 3 reactions and 2 genes.
The model file names no subsystems; reactions are grouped by the subsystem or pathway that their identifiers have in BiGG, VMH, KEGG or MetaCyc, so a group may be only a fragment of its pathway.

1. rxn03921, EC 1.2.1.-
   H2O + NAD + 1-Hydroxy-2-naphthaldehyde <=> NADH + 2 H+ + 1-Hydroxy-2-naphthoate  (cytosol)
   Genes: 272563_._8_._peg_._3377

2. rxn07609, EC 3.7.1.-
   H2O + 2-Hydroxy-6-oxo-6-(2-carboxyphenyl)-hexa-2,4-dienoate <=> H+ + Oxopent-4-enoate + Phthalate  (cytosol)
   Genes: 272563_._8_._peg_._3588

3. 2-formylbenzoate:NAD+ oxidoreductase, EC 1.2.1.78
   H2O + NAD + o-Formylbenzoic acid <=> NADH + 2 H+ + Phthalate  (cytosol)
   Genes: 272563_._8_._peg_._3377

Genes: 272563_._8_._peg_._3377, 272563_._8_._peg_._3588